One subsystem of m9-EX_glc__D_e10.0-EX_o2_e0.0Context_Model (extrevaro/e-merlin), a genome-scale metabolic model of Escherichia coli str. K-12 substr. MG1655: 12 reactions and 14 genes.
The model file names no subsystems; reactions are grouped by the subsystem or pathway that their identifiers have in BiGG, VMH, KEGG or MetaCyc, so a group may be only a fragment of its pathway.

1. Homoserine O-succinyltransferase, EC 2.3.1.46
   L-Homoserine + Succinyl-CoA → CoA + O-Succinyl-L-homoserine  (cytosol)
   Genes: metA [b4013]

2. O-succinylhomoserine lyase (L-cysteine), EC 2.5.1.48
   L-Cysteine + O-Succinyl-L-homoserine → L-Cystathionine + H+ + Succinate  (cytosol)
   Genes: metB [b3939]

3. Cystathionine b-lyase, EC 4.4.1.8
   L-Cystathionine + H2O → L-Homocysteine + Ammonium + Pyruvate  (cytosol)
   Genes: malY [b1622] or metC [b3008]

4. Homocysteine S-methyltransferase, EC 2.1.1, 2.1.1.10
   S-Adenosyl-L-methionine + L-Homocysteine → S-Adenosyl-L-homocysteine + H+ + L-Methionine  (cytosol)
   Genes: mmuM [b0261]

5. S-adenosylhomocysteine nucleosidase, EC 3.2.2.9
   S-Adenosyl-L-homocysteine + H2O → Adenine + S-Ribosyl-L-homocysteine  (cytosol)
   Genes: mtn [b0159]

6. S-ribosylhomocysteine cleavage enzyme, EC 4.4.1.21
   S-Ribosyl-L-homocysteine → 4,5-dihydroxy-2,3-pentanedione + L-Homocysteine  (cytosol)
   Genes: luxS [b2687]

7. 4,5-dihydroxy-2,3-pentanedione cyclization (spontaneous)
   4,5-dihydroxy-2,3-pentanedione → (2R,4S)-2-methyl-2,4-dihydroxydihydrofuran-3-one  (cytosol)
   Genes: none (spontaneous)

8. (2R,4S)-2-methyl-2,3,3,4-tetrahydroxytetrahydrofuran synthesis (spontaneous)
   H2O + (2R,4S)-2-methyl-2,4-dihydroxydihydrofuran-3-one → (2R,4S)-2-methyl-2,3,3,4-tetrahydroxytetrahydrofuran  (cytosol)
   Genes: none (spontaneous)

9. Homocysteine Methyltransferase, EC 2.1.1.10
   L-Homocysteine + S-Methyl-L-methionine → H+ + 2 L-Methionine  (cytosol)
   Genes: mmuM [b0261]

10. Methionine adenosyltransferase, EC 2.5.1.6
   ATP C10H12N5O13P3 + H2O + L-Methionine → S-Adenosyl-L-methionine + Phosphate + Diphosphate  (cytosol)
   Genes: metK [b2942]

11. Methionine synthase, EC 2.1.1.13
   5-Methyltetrahydrofolate + L-Homocysteine → H+ + L-Methionine + 5,6,7,8-Tetrahydrofolate  (cytosol)
   Genes: metE [b3829] or metH [b4019]

12. L-methionine-S-oxide reductase, EC 1.8.4.13, 1.8.4.14
   L-Methionine Sulfoxide + Reduced thioredoxin → H2O + L-Methionine + Oxidized thioredoxin  (cytosol)
   Genes: (trxC [b2582] and bisC [b3551]) or (trxC [b2582] and msrA [b4219]) or (bisC [b3551] and trxA [b3781]) or (trxA [b3781] and msrA [b4219])

Subsystem: Methionine Metabolism